The Consensus Genome-Scale Metabolic Model of Yeast (hongzhonglu/digital_cell_course): Glycerolipid metabolism
Organism: Saccharomyces cerevisiae S288C
101 reactions and 21 genes.

1. alcohol dehydrogenase (glycerol, NADP), EC 1.1.1.-, 1.1.1.21
   D-glyceraldehyde + H+ + NADPH -> glycerol + NADP(+)  (cytoplasm)
   Genes: YPR1 [YDR368W] or GRE3 [YHR104W]
   Evidence: PMID 12210903
   KEGG R01041; MetaNetX MNXR95711

2. dihydroxyacetone kinase, EC 2.7.1.28, 2.7.1.29
   ATP + glycerone -> ADP + dihydroxyacetone phosphate + H+  (cytoplasm)
   Genes: DAK2 [YFL053W] or DAK1 [YML070W]
   KEGG R01011; MetaNetX MNXR97361

3. glycerol-3-phosphatase, EC 3.1.3.21
   glycerol 3-phosphate + H2O -> glycerol + phosphate  (cytoplasm)
   Genes: GPP2 [YER062C] or GPP1 [YIL053W]
   KEGG R00841; MetaNetX MNXR99894

4. glycerol-3-phosphate acyltransferase (16:0), ER membrane, EC 2.3.1.15, 2.3.1.42
   2 H+ + palmitoyl-CoA + glycerol 3-phosphate -> coenzyme A + 1-acyl-sn-glycerol 3-phosphate (16:0)  (endoplasmic reticulum membrane)
   Genes: SCT1 [YBL011W] or GPT2 [YKR067W]
   Evidence: PMID 22345606
   Note: model.S(1281,1000) curated (PR #222)

5. 1-acyl-sn-glycerol-3-phosphate acyltransferase (1-16:0, 2-16:1), ER membrane, EC 2.3.1.23, 2.3.1.51
   palmitoleoyl-CoA(4-) + 1-acyl-sn-glycerol 3-phosphate (16:0) -> coenzyme A + phosphatidate (1-16:0, 2-16:1)  (endoplasmic reticulum membrane)
   Genes: ALE1 [YOR175C]
   Evidence: PMID 22345606

6. 1-acyl-sn-glycerol-3-phosphate acyltransferase (1-16:0, 2-18:1), ER membrane, EC 2.3.1.23, 2.3.1.51
   oleoyl-CoA + 1-acyl-sn-glycerol 3-phosphate (16:0) -> coenzyme A + phosphatidate (1-16:0, 2-18:1)  (endoplasmic reticulum membrane)
   Genes: SLC1 [YDL052C] or ALE1 [YOR175C]
   Evidence: PMID 22345606

7. glycerol-3-phosphate acyltransferase (16:1), ER membrane, EC 2.3.1.15, 2.3.1.42
   2 H+ + palmitoleoyl-CoA(4-) + glycerol 3-phosphate -> coenzyme A + 1-acyl-sn-glycerol 3-phosphate (16:1)  (endoplasmic reticulum membrane)
   Genes: SCT1 [YBL011W] or GPT2 [YKR067W]
   Evidence: PMID 22345606
   Note: model.S(1281,1001) curated (PR #222)

8. 1-acyl-sn-glycerol-3-phosphate acyltransferase (1-16:1, 2-16:1), ER membrane, EC 2.3.1.23, 2.3.1.51
   palmitoleoyl-CoA(4-) + 1-acyl-sn-glycerol 3-phosphate (16:1) -> coenzyme A + phosphatidate (1-16:1, 2-16:1)  (endoplasmic reticulum membrane)
   Genes: ALE1 [YOR175C]
   Evidence: PMID 22345606

9. PA phosphatase (1-16:1, 2-16:1), ER membrane, EC 3.1.3.4
   H2O + phosphatidate (1-16:1, 2-16:1) -> 2 H+ + phosphate + diglyceride (1-16:1, 2-16:1)  (endoplasmic reticulum membrane)
   Genes: PAH1 [YMR165C]
   Evidence: PMID 22345606
   Note: model.S(1281,1038) curated (PR #222)

10. diacylglycerol acyltransferase (1-16:1, 2-16:1, 3-16:1), ER membrane, EC 2.3.1.20, 2.3.1.22, 2.3.1.26
   palmitoleoyl-CoA(4-) + diglyceride (1-16:1, 2-16:1) -> coenzyme A + triglyceride (1-16:1, 2-16:1, 3-16:1)  (endoplasmic reticulum membrane)
   Genes: ARE1 [YCR048W] or ARE2 [YNR019W] or DGA1 [YOR245C]
   Evidence: PMID 22345606

11. diacylglycerol acyltransferase (1-16:1, 2-16:1, 3-18:0), ER membrane, EC 2.3.1.20, 2.3.1.22, 2.3.1.26
   stearoyl-CoA + diglyceride (1-16:1, 2-16:1) -> coenzyme A + triglyceride (1-16:1, 2-16:1, 3-18:0)  (endoplasmic reticulum membrane)
   Genes: ARE1 [YCR048W] or ARE2 [YNR019W] or DGA1 [YOR245C]
   Evidence: PMID 22345606

12. 1-acyl-sn-glycerol-3-phosphate acyltransferase (1-16:1, 2-18:1), ER membrane, EC 2.3.1.23, 2.3.1.51
   oleoyl-CoA + 1-acyl-sn-glycerol 3-phosphate (16:1) -> coenzyme A + phosphatidate (1-16:1, 2-18:1)  (endoplasmic reticulum membrane)
   Genes: SLC1 [YDL052C] or ALE1 [YOR175C]
   Evidence: PMID 22345606

13. glycerol-3-phosphate acyltransferase (18:0), ER membrane, EC 2.3.1.15, 2.3.1.42
   2 H+ + stearoyl-CoA + glycerol 3-phosphate -> coenzyme A + 1-acyl-sn-glycerol 3-phosphate (18:0)  (endoplasmic reticulum membrane)
   Genes: GPT2 [YKR067W]
   Evidence: PMID 22345606
   Note: model.S(1281,1002) curated (PR #222)

14. 1-acyl-sn-glycerol-3-phosphate acyltransferase (1-18:0, 2-16:1), ER membrane, EC 2.3.1.23, 2.3.1.51
   palmitoleoyl-CoA(4-) + 1-acyl-sn-glycerol 3-phosphate (18:0) -> coenzyme A + phosphatidate (1-18:0, 2-16:1)  (endoplasmic reticulum membrane)
   Genes: ALE1 [YOR175C]
   Evidence: PMID 22345606

15. 1-acyl-sn-glycerol-3-phosphate acyltransferase (1-18:0, 2-18:1), ER membrane, EC 2.3.1.23, 2.3.1.51
   oleoyl-CoA + 1-acyl-sn-glycerol 3-phosphate (18:0) -> coenzyme A + phosphatidate (1-18:0, 2-18:1)  (endoplasmic reticulum membrane)
   Genes: SLC1 [YDL052C] or ALE1 [YOR175C]
   Evidence: PMID 22345606

16. glycerol-3-phosphate acyltransferase (18:1), ER membrane, EC 2.3.1.15, 2.3.1.42
   2 H+ + oleoyl-CoA + glycerol 3-phosphate -> coenzyme A + 1-acyl-sn-glycerol 3-phosphate (18:1)  (endoplasmic reticulum membrane)
   Genes: GPT2 [YKR067W]
   Evidence: PMID 22345606
   Note: model.S(1281,1003) curated (PR #222)

17. 1-acyl-sn-glycerol-3-phosphate acyltransferase (1-18:1, 2-16:1), ER membrane, EC 2.3.1.23, 2.3.1.51
   palmitoleoyl-CoA(4-) + 1-acyl-sn-glycerol 3-phosphate (18:1) -> coenzyme A + phosphatidate (1-18:1, 2-16:1)  (endoplasmic reticulum membrane)
   Genes: ALE1 [YOR175C]
   Evidence: PMID 22345606

18. 1-acyl-sn-glycerol-3-phosphate acyltransferase (1-18:1, 2-18:1), ER membrane, EC 2.3.1.23, 2.3.1.51
   oleoyl-CoA + 1-acyl-sn-glycerol 3-phosphate (18:1) -> coenzyme A + phosphatidate (1-18:1, 2-18:1)  (endoplasmic reticulum membrane)
   Genes: SLC1 [YDL052C] or ALE1 [YOR175C]
   Evidence: PMID 22345606

19. dihydroxyacetone phosphate acyltransferase (16:0), ER membrane, EC 2.3.1.15, 2.3.1.42
   2 H+ + palmitoyl-CoA + dihydroxyacetone phosphate -> coenzyme A + acylglycerone phosphate (16:0)  (endoplasmic reticulum membrane)
   Genes: SCT1 [YBL011W] or GPT2 [YKR067W]
   Evidence: PMID 22345606
   Note: model.S(1281,1004) curated (PR #222)

20. dihydroxyacetone phosphate acyltransferase (16:1), ER membrane, EC 2.3.1.15, 2.3.1.42
   2 H+ + palmitoleoyl-CoA(4-) + dihydroxyacetone phosphate -> coenzyme A + acylglycerone phosphate (16:1)  (endoplasmic reticulum membrane)
   Genes: SCT1 [YBL011W] or GPT2 [YKR067W]
   Evidence: PMID 22345606
   Note: model.S(1281,1005) curated (PR #222)

21. dihydroxyacetone phosphate acyltransferase (18:0), ER membrane, EC 2.3.1.15, 2.3.1.42
   2 H+ + stearoyl-CoA + dihydroxyacetone phosphate -> coenzyme A + acylglycerone phosphate (18:0)  (endoplasmic reticulum membrane)
   Genes: GPT2 [YKR067W]
   Evidence: PMID 22345606
   Note: model.S(1281,1006) curated (PR #222)

22. dihydroxyacetone phosphate acyltransferase (18:1), ER membrane, EC 2.3.1.15, 2.3.1.42
   2 H+ + oleoyl-CoA + dihydroxyacetone phosphate -> coenzyme A + acylglycerone phosphate (18:1)  (endoplasmic reticulum membrane)
   Genes: GPT2 [YKR067W]
   Evidence: PMID 22345606
   Note: model.S(1281,1007) curated (PR #222)

23. glycerol-3-phosphate acyltransferase (16:0), lipid particle, EC 2.3.1.15, 2.3.1.42
   glycerol 3-phosphate [lipid particle] + 2 H+ [endoplasmic reticulum membrane] + palmitoyl-CoA [lipid particle] -> coenzyme A [lipid particle] + 1-acyl-sn-glycerol 3-phosphate (16:0) [lipid particle]
   Genes: GPT2 [YKR067W]
   Evidence: PMID 22345606
   Note: model.S(1281,1008) curated (PR #222)

24. 1-acyl-sn-glycerol-3-phosphate acyltransferase (1-16:0, 2-18:1), lipid particle, EC 2.3.1.51, 3.1.1.3
   oleoyl-CoA + 1-acyl-sn-glycerol 3-phosphate (16:0) -> coenzyme A + phosphatidate (1-16:0, 2-18:1)  (lipid particle)
   Genes: SLC1 [YDL052C] or TGL4 [YKR089C] or TGL5 [YOR081C]
   Evidence: PMID 22345606

25. glycerol-3-phosphate acyltransferase (16:1), lipid particle, EC 2.3.1.15, 2.3.1.42
   glycerol 3-phosphate [lipid particle] + 2 H+ [endoplasmic reticulum membrane] + palmitoleoyl-CoA(4-) [lipid particle] -> coenzyme A [lipid particle] + 1-acyl-sn-glycerol 3-phosphate (16:1) [lipid particle]
   Genes: GPT2 [YKR067W]
   Evidence: PMID 22345606
   Note: model.S(1281,1009) curated (PR #222)

26. 1-acyl-sn-glycerol-3-phosphate acyltransferase (1-16:1, 2-18:1), lipid particle, EC 2.3.1.51, 3.1.1.3
   oleoyl-CoA + 1-acyl-sn-glycerol 3-phosphate (16:1) -> coenzyme A + phosphatidate (1-16:1, 2-18:1)  (lipid particle)
   Genes: SLC1 [YDL052C] or TGL4 [YKR089C] or TGL5 [YOR081C]
   Evidence: PMID 22345606

27. glycerol-3-phosphate acyltransferase (18:0), lipid particle, EC 2.3.1.15, 2.3.1.42
   glycerol 3-phosphate [lipid particle] + 2 H+ [endoplasmic reticulum membrane] + stearoyl-CoA [lipid particle] -> coenzyme A [lipid particle] + 1-acyl-sn-glycerol 3-phosphate (18:0) [lipid particle]
   Genes: GPT2 [YKR067W]
   Evidence: PMID 22345606
   Note: model.S(1281,1010) curated (PR #222)

28. 1-acyl-sn-glycerol-3-phosphate acyltransferase (1-18:0, 2-18:1), lipid particle, EC 2.3.1.51, 3.1.1.3
   oleoyl-CoA + 1-acyl-sn-glycerol 3-phosphate (18:0) -> coenzyme A + phosphatidate (1-18:0, 2-18:1)  (lipid particle)
   Genes: SLC1 [YDL052C] or TGL4 [YKR089C] or TGL5 [YOR081C]
   Evidence: PMID 22345606

29. glycerol-3-phosphate acyltransferase (18:1), lipid particle, EC 2.3.1.15, 2.3.1.42
   glycerol 3-phosphate [lipid particle] + 2 H+ [endoplasmic reticulum membrane] + oleoyl-CoA [lipid particle] -> coenzyme A [lipid particle] + 1-acyl-sn-glycerol 3-phosphate (18:1) [lipid particle]
   Genes: GPT2 [YKR067W]
   Evidence: PMID 22345606
   Note: model.S(1281,1011) curated (PR #222)

30. 1-acyl-sn-glycerol-3-phosphate acyltransferase (1-18:1, 2-18:1), lipid particle, EC 2.3.1.51, 3.1.1.3
   oleoyl-CoA + 1-acyl-sn-glycerol 3-phosphate (18:1) -> coenzyme A + phosphatidate (1-18:1, 2-18:1)  (lipid particle)
   Genes: SLC1 [YDL052C] or TGL4 [YKR089C] or TGL5 [YOR081C]
   Evidence: PMID 22345606

31. dihydroxyacetone phosphate acyltransferase (16:0), lipid particle, EC 2.3.1.15, 2.3.1.42
   dihydroxyacetone phosphate + 2 H+ + palmitoyl-CoA -> coenzyme A + acylglycerone phosphate (16:0)  (lipid particle)
   Genes: GPT2 [YKR067W]
   Evidence: PMID 22345606
   Note: model.S(605,1012) curated (PR #222)

32. dihydroxyacetone phosphate acyltransferase (16:1), lipid particle, EC 2.3.1.15, 2.3.1.42
   dihydroxyacetone phosphate + 2 H+ + palmitoleoyl-CoA(4-) -> coenzyme A + acylglycerone phosphate (16:1)  (lipid particle)
   Genes: GPT2 [YKR067W]
   Evidence: PMID 22345606
   Note: model.S(605,1013) curated (PR #222)

33. dihydroxyacetone phosphate acyltransferase (18:0), lipid particle, EC 2.3.1.15, 2.3.1.42
   dihydroxyacetone phosphate + 2 H+ + stearoyl-CoA -> coenzyme A + acylglycerone phosphate (18:0)  (lipid particle)
   Genes: GPT2 [YKR067W]
   Evidence: PMID 22345606
   Note: model.S(605,1014) curated (PR #222)

34. dihydroxyacetone phosphate acyltransferase (18:1), lipid particle, EC 2.3.1.15, 2.3.1.42
   dihydroxyacetone phosphate + 2 H+ + oleoyl-CoA -> coenzyme A + acylglycerone phosphate (18:1)  (lipid particle)
   Genes: GPT2 [YKR067W]
   Evidence: PMID 22345606
   Note: model.S(605,1015) curated (PR #222)

35. lysoPA phosphatase (16:0), cytoplasm
   H2O + 1-acyl-sn-glycerol 3-phosphate (16:0) -> 2 H+ + phosphate + 1-monoglyceride (16:0)  (cytoplasm)
   Genes: PHM8 [YER037W]
   Evidence: PMID 22345606
   Note: model.S(601,1914) curated (PR #222)

36. lysoPA phosphatase (16:1), cytoplasm
   H2O + 1-acyl-sn-glycerol 3-phosphate (16:1) -> 2 H+ + phosphate + 1-monoglyceride (16:1)  (cytoplasm)
   Genes: PHM8 [YER037W]
   Evidence: PMID 22345606
   Note: model.S(601,1915) curated (PR #222)

37. lysoPA phosphatase (18:0), cytoplasm
   H2O + 1-acyl-sn-glycerol 3-phosphate (18:0) -> 2 H+ + phosphate + 1-monoglyceride (18:0)  (cytoplasm)
   Genes: PHM8 [YER037W]
   Evidence: PMID 22345606
   Note: model.S(601,1916) curated (PR #222)

38. lysoPA phosphatase (18:1), cytoplasm
   H2O + 1-acyl-sn-glycerol 3-phosphate (18:1) -> 2 H+ + phosphate + 1-monoglyceride (18:1)  (cytoplasm)
   Genes: PHM8 [YER037W]
   Evidence: PMID 22345606
   Note: model.S(601,1917) curated (PR #222)

39. TAG lipase (1-16:0, 2-16:1, 3-16:0), lipid particle, EC 3.1.1.-, 3.1.1.3
   triglyceride (1-16:0, 2-16:1, 3-16:0) + H2O -> H+ + palmitate + diglyceride (1-16:0, 2-16:1)  (lipid particle)
   Genes: LDH1 [YBR204C] or TGL4 [YKR089C] or TGL3 [YMR313C] or TGL5 [YOR081C] or ATG15 [YCR068W]
   Evidence: PMID 22345606

40. DAG lipase (1-16:0, 2-16:1), lipid particle, EC 3.1.1.3
   diglyceride (1-16:0, 2-16:1) + H2O -> H+ + palmitoleate + 1-monoglyceride (16:0)  (lipid particle)
   Genes: TGL3 [YMR313C]
   Evidence: PMID 22345606

41. TAG lipase (1-16:0, 2-16:1, 3-16:1), lipid particle, EC 3.1.1.-, 3.1.1.3
   triglyceride (1-16:0, 2-16:1, 3-16:1) + H2O -> H+ + palmitoleate + diglyceride (1-16:0, 2-16:1)  (lipid particle)
   Genes: LDH1 [YBR204C] or TGL4 [YKR089C] or TGL3 [YMR313C] or TGL5 [YOR081C]
   Evidence: PMID 22345606

42. TAG lipase (1-16:0, 2-16:1, 3-18:0), lipid particle, EC 3.1.1.-, 3.1.1.3
   triglyceride (1-16:0, 2-16:1, 3-18:0) + H2O -> H+ + stearate + diglyceride (1-16:0, 2-16:1)  (lipid particle)
   Genes: LDH1 [YBR204C] or TGL4 [YKR089C] or TGL3 [YMR313C] or TGL5 [YOR081C]
   Evidence: PMID 22345606

43. TAG lipase (1-16:0, 2-16:1, 3-18:1), lipid particle, EC 3.1.1.-, 3.1.1.3
   triglyceride (1-16:0, 2-16:1, 3-18:1) + H2O -> H+ + oleate + diglyceride (1-16:0, 2-16:1)  (lipid particle)
   Genes: LDH1 [YBR204C] or TGL4 [YKR089C] or TGL3 [YMR313C] or TGL5 [YOR081C]
   Evidence: PMID 22345606

44. TAG lipase (1-16:1, 2-16:1, 3-16:0), lipid particle, EC 3.1.1.-, 3.1.1.3
   triglyceride (1-16:1, 2-16:1, 3-16:0) + H2O -> H+ + palmitate + diglyceride (1-16:1, 2-16:1)  (lipid particle)
   Genes: LDH1 [YBR204C] or TGL4 [YKR089C] or TGL3 [YMR313C] or TGL5 [YOR081C]
   Evidence: PMID 22345606

45. DAG lipase (1-16:1, 2-16:1), lipid particle, EC 3.1.1.3
   diglyceride (1-16:1, 2-16:1) + H2O -> H+ + palmitoleate + 1-monoglyceride (16:1)  (lipid particle)
   Genes: ATG15 [YCR068W] or TGL3 [YMR313C]
   Evidence: PMID 22345606

46. TAG lipase (1-16:1, 2-16:1, 3-16:1), lipid particle, EC 3.1.1.-, 3.1.1.3
   triglyceride (1-16:1, 2-16:1, 3-16:1) + H2O -> H+ + palmitoleate + diglyceride (1-16:1, 2-16:1)  (lipid particle)
   Genes: LDH1 [YBR204C] or TGL4 [YKR089C] or TGL3 [YMR313C] or TGL5 [YOR081C]
   Evidence: PMID 22345606

47. TAG lipase (1-16:1, 2-16:1, 3-18:0), lipid particle, EC 3.1.1.-, 3.1.1.3
   triglyceride (1-16:1, 2-16:1, 3-18:0) + H2O -> H+ + stearate + diglyceride (1-16:1, 2-16:1)  (lipid particle)
   Genes: LDH1 [YBR204C] or TGL4 [YKR089C] or TGL3 [YMR313C] or TGL5 [YOR081C]
   Evidence: PMID 22345606

48. TAG lipase (1-16:1, 2-16:1, 3-18:1), lipid particle, EC 3.1.1.-, 3.1.1.3
   triglyceride (1-16:1, 2-16:1, 3-18:1) + H2O -> H+ + oleate + diglyceride (1-16:1, 2-16:1)  (lipid particle)
   Genes: LDH1 [YBR204C] or TGL4 [YKR089C] or TGL3 [YMR313C] or TGL5 [YOR081C]
   Evidence: PMID 22345606

49. TAG lipase (1-18:0, 2-16:1, 3-16:0), lipid particle, EC 3.1.1.-, 3.1.1.3
   triglyceride (1-18:0, 2-16:1, 3-16:0) + H2O -> H+ + palmitate + diglyceride (1-18:0, 2-16:1)  (lipid particle)
   Genes: LDH1 [YBR204C] or TGL4 [YKR089C] or TGL3 [YMR313C] or TGL5 [YOR081C]
   Evidence: PMID 22345606

50. DAG lipase (1-18:0, 2-16:1), lipid particle, EC 3.1.1.3
   diglyceride (1-18:0, 2-16:1) + H2O -> H+ + palmitoleate + 1-monoglyceride (18:0)  (lipid particle)
   Genes: TGL3 [YMR313C]
   Evidence: PMID 22345606

51. TAG lipase (1-18:0, 2-16:1, 3-16:1), lipid particle, EC 3.1.1.-, 3.1.1.3
   triglyceride (1-18:0, 2-16:1, 3-16:1) + H2O -> H+ + palmitoleate + diglyceride (1-18:0, 2-16:1)  (lipid particle)
   Genes: LDH1 [YBR204C] or TGL4 [YKR089C] or TGL3 [YMR313C] or TGL5 [YOR081C]
   Evidence: PMID 22345606

52. TAG lipase (1-18:0, 2-16:1, 3-18:0), lipid particle, EC 3.1.1.-, 3.1.1.3
   triglyceride (1-18:0, 2-16:1, 3-18:0) + H2O -> H+ + stearate + diglyceride (1-18:0, 2-16:1)  (lipid particle)
   Genes: LDH1 [YBR204C] or TGL4 [YKR089C] or TGL3 [YMR313C] or TGL5 [YOR081C]
   Evidence: PMID 22345606

53. TAG lipase (1-18:0, 2-16:1, 3-18:1), lipid particle, EC 3.1.1.-, 3.1.1.3
   triglyceride (1-18:0, 2-16:1, 3-18:1) + H2O -> H+ + oleate + diglyceride (1-18:0, 2-16:1)  (lipid particle)
   Genes: LDH1 [YBR204C] or TGL4 [YKR089C] or TGL3 [YMR313C] or TGL5 [YOR081C]
   Evidence: PMID 22345606

54. TAG lipase (1-18:1, 2-16:1, 3-16:0), lipid particle, EC 3.1.1.-, 3.1.1.3
   triglyceride (1-18:1, 2-16:1, 3-16:0) + H2O -> H+ + palmitate + diglyceride (1-18:1, 2-16:1)  (lipid particle)
   Genes: LDH1 [YBR204C] or TGL4 [YKR089C] or TGL3 [YMR313C] or TGL5 [YOR081C]
   Evidence: PMID 22345606

55. DAG lipase (1-18:1, 2-16:1), lipid particle, EC 3.1.1.3
   diglyceride (1-18:1, 2-16:1) + H2O -> H+ + palmitoleate + 1-monoglyceride (18:1)  (lipid particle)
   Genes: TGL3 [YMR313C]
   Evidence: PMID 22345606

56. TAG lipase (1-18:1, 2-16:1, 3-16:1), lipid particle, EC 3.1.1.-, 3.1.1.3
   triglyceride (1-18:1, 2-16:1, 3-16:1) + H2O -> H+ + palmitoleate + diglyceride (1-18:1, 2-16:1)  (lipid particle)
   Genes: LDH1 [YBR204C] or TGL4 [YKR089C] or TGL3 [YMR313C] or TGL5 [YOR081C]
   Evidence: PMID 22345606

57. TAG lipase (1-18:1, 2-16:1, 3-18:0), lipid particle, EC 3.1.1.-, 3.1.1.3
   triglyceride (1-18:1, 2-16:1, 3-18:0) + H2O -> H+ + stearate + diglyceride (1-18:1, 2-16:1)  (lipid particle)
   Genes: LDH1 [YBR204C] or TGL4 [YKR089C] or TGL3 [YMR313C] or TGL5 [YOR081C]
   Evidence: PMID 22345606

58. TAG lipase (1-18:1, 2-16:1, 3-18:1), lipid particle, EC 3.1.1.-, 3.1.1.3
   triglyceride (1-18:1, 2-16:1, 3-18:1) + H2O -> H+ + oleate + diglyceride (1-18:1, 2-16:1)  (lipid particle)
   Genes: LDH1 [YBR204C] or TGL4 [YKR089C] or TGL3 [YMR313C] or TGL5 [YOR081C]
   Evidence: PMID 22345606

59. TAG lipase (1-16:0, 2-18:1, 3-16:0), lipid particle, EC 3.1.1.-, 3.1.1.3
   triglyceride (1-16:0, 2-18:1, 3-16:0) + H2O -> H+ + palmitate + diglyceride (1-16:0, 2-18:1)  (lipid particle)
   Genes: LDH1 [YBR204C] or TGL4 [YKR089C] or TGL3 [YMR313C] or TGL5 [YOR081C]
   Evidence: PMID 22345606

60. DAG lipase (1-16:0, 2-18:1), lipid particle, EC 3.1.1.3
   diglyceride (1-16:0, 2-18:1) + H2O -> H+ + oleate + 1-monoglyceride (16:0)  (lipid particle)
   Genes: TGL3 [YMR313C]
   Evidence: PMID 22345606

61. TAG lipase (1-16:0, 2-18:1, 3-16:1), lipid particle, EC 3.1.1.-, 3.1.1.3
   triglyceride (1-16:0, 2-18:1, 3-16:1) + H2O -> H+ + palmitoleate + diglyceride (1-16:0, 2-18:1)  (lipid particle)
   Genes: LDH1 [YBR204C] or TGL4 [YKR089C] or TGL3 [YMR313C] or TGL5 [YOR081C]
   Evidence: PMID 22345606

62. TAG lipase (1-16:0, 2-18:1, 3-18:0), lipid particle, EC 3.1.1.-, 3.1.1.3
   triglyceride (1-16:0, 2-18:1, 3-18:0) + H2O -> H+ + stearate + diglyceride (1-16:0, 2-18:1)  (lipid particle)
   Genes: LDH1 [YBR204C] or TGL4 [YKR089C] or TGL3 [YMR313C] or TGL5 [YOR081C]
   Evidence: PMID 22345606

63. TAG lipase (1-16:0, 2-18:1, 3-18:1), lipid particle, EC 3.1.1.-, 3.1.1.3
   triglyceride (1-16:0, 2-18:1, 3-18:1) + H2O -> H+ + oleate + diglyceride (1-16:0, 2-18:1)  (lipid particle)
   Genes: LDH1 [YBR204C] or TGL4 [YKR089C] or TGL3 [YMR313C] or TGL5 [YOR081C]
   Evidence: PMID 22345606

64. TAG lipase (1-16:1, 2-18:1, 3-16:0), lipid particle, EC 3.1.1.-, 3.1.1.3
   triglyceride (1-16:1, 2-18:1, 3-16:0) + H2O -> H+ + palmitate + diglyceride (1-16:1, 2-18:1)  (lipid particle)
   Genes: LDH1 [YBR204C] or TGL4 [YKR089C] or TGL3 [YMR313C] or TGL5 [YOR081C]
   Evidence: PMID 22345606

65. DAG lipase (1-16:1, 2-18:1), lipid particle, EC 3.1.1.3
   diglyceride (1-16:1, 2-18:1) + H2O -> H+ + oleate + 1-monoglyceride (16:1)  (lipid particle)
   Genes: TGL3 [YMR313C]
   Evidence: PMID 22345606

66. TAG lipase (1-16:1, 2-18:1, 3-16:1), lipid particle, EC 3.1.1.-, 3.1.1.3
   triglyceride (1-16:1, 2-18:1, 3-16:1) + H2O -> H+ + palmitoleate + diglyceride (1-16:1, 2-18:1)  (lipid particle)
   Genes: LDH1 [YBR204C] or TGL4 [YKR089C] or TGL3 [YMR313C] or TGL5 [YOR081C]
   Evidence: PMID 22345606

67. TAG lipase (1-16:1, 2-18:1, 3-18:0), lipid particle, EC 3.1.1.-, 3.1.1.3
   triglyceride (1-16:1, 2-18:1, 3-18:0) + H2O -> H+ + stearate + diglyceride (1-16:1, 2-18:1)  (lipid particle)
   Genes: LDH1 [YBR204C] or TGL4 [YKR089C] or TGL3 [YMR313C] or TGL5 [YOR081C]
   Evidence: PMID 22345606

68. TAG lipase (1-16:1, 2-18:1, 3-18:1), lipid particle, EC 3.1.1.-, 3.1.1.3
   triglyceride (1-16:1, 2-18:1, 3-18:1) + H2O -> H+ + oleate + diglyceride (1-16:1, 2-18:1)  (lipid particle)
   Genes: LDH1 [YBR204C] or TGL4 [YKR089C] or TGL3 [YMR313C] or TGL5 [YOR081C]
   Evidence: PMID 22345606

69. TAG lipase (1-18:0, 2-18:1, 3-16:0), lipid particle, EC 3.1.1.-, 3.1.1.3
   triglyceride (1-18:0, 2-18:1, 3-16:0) + H2O -> H+ + palmitate + diglyceride (1-18:0, 2-18:1)  (lipid particle)
   Genes: LDH1 [YBR204C] or TGL4 [YKR089C] or TGL3 [YMR313C] or TGL5 [YOR081C]
   Evidence: PMID 22345606

70. DAG lipase (1-18:0, 2-18:1), lipid particle, EC 3.1.1.3
   diglyceride (1-18:0, 2-18:1) + H2O -> H+ + oleate + 1-monoglyceride (18:0)  (lipid particle)
   Genes: TGL3 [YMR313C]
   Evidence: PMID 22345606

71. TAG lipase (1-18:0, 2-18:1, 3-16:1), lipid particle, EC 3.1.1.-, 3.1.1.3
   triglyceride (1-18:0, 2-18:1, 3-16:1) + H2O -> H+ + palmitoleate + diglyceride (1-18:0, 2-18:1)  (lipid particle)
   Genes: LDH1 [YBR204C] or TGL4 [YKR089C] or TGL3 [YMR313C] or TGL5 [YOR081C]
   Evidence: PMID 22345606

72. TAG lipase (1-18:0, 2-18:1, 3-18:0), lipid particle, EC 3.1.1.-, 3.1.1.3
   triglyceride (1-18:0, 2-18:1, 3-18:0) + H2O -> H+ + stearate + diglyceride (1-18:0, 2-18:1)  (lipid particle)
   Genes: LDH1 [YBR204C] or TGL4 [YKR089C] or TGL3 [YMR313C] or TGL5 [YOR081C]
   Evidence: PMID 22345606

73. TAG lipase (1-18:0, 2-18:1, 3-18:1), lipid particle, EC 3.1.1.-, 3.1.1.3
   triglyceride (1-18:0, 2-18:1, 3-18:1) + H2O -> H+ + oleate + diglyceride (1-18:0, 2-18:1)  (lipid particle)
   Genes: LDH1 [YBR204C] or TGL4 [YKR089C] or TGL3 [YMR313C] or TGL5 [YOR081C]
   Evidence: PMID 22345606

74. TAG lipase (1-18:1, 2-18:1, 3-16:0), lipid particle, EC 3.1.1.-, 3.1.1.3
   triglyceride (1-18:1, 2-18:1, 3-16:0) + H2O -> H+ + palmitate + diglyceride (1-18:1, 2-18:1)  (lipid particle)
   Genes: LDH1 [YBR204C] or TGL4 [YKR089C] or TGL3 [YMR313C] or TGL5 [YOR081C]
   Evidence: PMID 22345606

75. DAG lipase (1-18:1, 2-18:1), lipid particle, EC 3.1.1.3
   diglyceride (1-18:1, 2-18:1) + H2O -> H+ + oleate + 1-monoglyceride (18:1)  (lipid particle)
   Genes: TGL3 [YMR313C]
   Evidence: PMID 22345606

76. TAG lipase (1-18:1, 2-18:1, 3-16:1), lipid particle, EC 3.1.1.-, 3.1.1.3
   triglyceride (1-18:1, 2-18:1, 3-16:1) + H2O -> H+ + palmitoleate + diglyceride (1-18:1, 2-18:1)  (lipid particle)
   Genes: LDH1 [YBR204C] or TGL4 [YKR089C] or TGL3 [YMR313C] or TGL5 [YOR081C]
   Evidence: PMID 22345606

77. TAG lipase (1-18:1, 2-18:1, 3-18:0), lipid particle, EC 3.1.1.-, 3.1.1.3
   triglyceride (1-18:1, 2-18:1, 3-18:0) + H2O -> H+ + stearate + diglyceride (1-18:1, 2-18:1)  (lipid particle)
   Genes: LDH1 [YBR204C] or TGL4 [YKR089C] or TGL3 [YMR313C] or TGL5 [YOR081C]
   Evidence: PMID 22345606

78. TAG lipase (1-18:1, 2-18:1, 3-18:1), lipid particle, EC 3.1.1.-, 3.1.1.3
   triglyceride (1-18:1, 2-18:1, 3-18:1) + H2O -> H+ + oleate + diglyceride (1-18:1, 2-18:1)  (lipid particle)
   Genes: LDH1 [YBR204C] or TGL4 [YKR089C] or TGL3 [YMR313C] or TGL5 [YOR081C]
   Evidence: PMID 22345606

79. lysoPE (1-16:0) oleoyl-CoA acyltransferase, lipid particle, EC 3.1.1.3
   oleoyl-CoA + 1-acylglycerophosphoethanolamine (16:0) -> coenzyme A + phosphatidylethanolamine (1-16:0, 2-18:1)  (lipid particle)
   Genes: TGL3 [YMR313C]
   Evidence: PMID 20016004

80. lysoPE (1-16:1) oleoyl-CoA acyltransferase, lipid particle, EC 3.1.1.3
   oleoyl-CoA + 1-acylglycerophosphoethanolamine (16:1) -> coenzyme A + phosphatidylethanolamine (1-16:1, 2-18:1)  (lipid particle)
   Genes: TGL3 [YMR313C]
   Evidence: PMID 20016004

81. lysoPE (1-18:0) oleoyl-CoA acyltransferase, lipid particle, EC 3.1.1.3
   oleoyl-CoA + 1-acylglycerophosphoethanolamine (18:0) -> coenzyme A + phosphatidylethanolamine (1-18:0, 2-18:1)  (lipid particle)
   Genes: TGL3 [YMR313C]
   Evidence: PMID 20016004

82. lysoPE (1-18:1) oleoyl-CoA acyltransferase, lipid particle, EC 3.1.1.3
   oleoyl-CoA + 1-acylglycerophosphoethanolamine (18:1) -> coenzyme A + phosphatidylethanolamine (1-18:1, 2-18:1)  (lipid particle)
   Genes: TGL3 [YMR313C]
   Evidence: PMID 20016004

83. PA kinase (1-16:0, 2-16:1), Golgi membrane
   phosphatidate (1-16:0, 2-16:1) + H+ + ATP <-> ADP + 1,2-diacylglycerol 3-diphosphate (1-16:0, 2-16:1)  (Golgi membrane)
   Note: model.S(1640,2934) curated (PR #222)

84. PA kinase (1-16:1, 2-16:1), Golgi membrane
   phosphatidate (1-16:1, 2-16:1) + H+ + ATP <-> ADP + 1,2-diacylglycerol 3-diphosphate (1-16:1, 2-16:1)  (Golgi membrane)
   Note: model.S(1640,2935) curated (PR #222)

85. PA kinase (1-18:0, 2-16:1), Golgi membrane
   phosphatidate (1-18:0, 2-16:1) + H+ + ATP <-> ADP + 1,2-diacylglycerol 3-diphosphate (1-18:0, 2-16:1)  (Golgi membrane)
   Note: model.S(1640,2936) curated (PR #222)

86. PA kinase (1-18:1, 2-16:1), Golgi membrane
   phosphatidate (1-18:1, 2-16:1) + H+ + ATP <-> ADP + 1,2-diacylglycerol 3-diphosphate (1-18:1, 2-16:1)  (Golgi membrane)
   Note: model.S(1640,2937) curated (PR #222)

87. PA kinase (1-16:0, 2-18:1), Golgi membrane
   phosphatidate (1-16:0, 2-18:1) + H+ + ATP <-> ADP + 1,2-diacylglycerol 3-diphosphate (1-16:0, 2-18:1)  (Golgi membrane)
   Note: model.S(1640,2938) curated (PR #222)

88. PA kinase (1-16:1, 2-18:1), Golgi membrane
   phosphatidate (1-16:1, 2-18:1) + H+ + ATP <-> ADP + 1,2-diacylglycerol 3-diphosphate (1-16:1, 2-18:1)  (Golgi membrane)
   Note: model.S(1640,2939) curated (PR #222)

89. PA kinase (1-18:0, 2-18:1), Golgi membrane
   phosphatidate (1-18:0, 2-18:1) + H+ + ATP <-> ADP + 1,2-diacylglycerol 3-diphosphate (1-18:0, 2-18:1)  (Golgi membrane)
   Note: model.S(1640,2940) curated (PR #222)

90. PA kinase (1-18:1, 2-18:1), Golgi membrane
   phosphatidate (1-18:1, 2-18:1) + H+ + ATP <-> ADP + 1,2-diacylglycerol 3-diphosphate (1-18:1, 2-18:1)  (Golgi membrane)
   Note: model.S(1640,2941) curated (PR #222)

91. PA kinase (1-16:0, 2-16:1), vacuolar membrane
   phosphatidate (1-16:0, 2-16:1) + H+ + ATP <-> ADP + 1,2-diacylglycerol 3-diphosphate (1-16:0, 2-16:1)  (vacuolar membrane)
   Note: model.S(1658,2942) curated (PR #222)

92. PA kinase (1-16:1, 2-16:1), vacuolar membrane
   phosphatidate (1-16:1, 2-16:1) + H+ + ATP <-> ADP + 1,2-diacylglycerol 3-diphosphate (1-16:1, 2-16:1)  (vacuolar membrane)
   Note: model.S(1658,2943) curated (PR #222)

93. PA kinase (1-18:0, 2-16:1), vacuolar membrane
   phosphatidate (1-18:0, 2-16:1) + H+ + ATP <-> ADP + 1,2-diacylglycerol 3-diphosphate (1-18:0, 2-16:1)  (vacuolar membrane)
   Note: model.S(1658,2944) curated (PR #222)

94. PA kinase (1-18:1, 2-16:1), vacuolar membrane
   phosphatidate (1-18:1, 2-16:1) + H+ + ATP <-> ADP + 1,2-diacylglycerol 3-diphosphate (1-18:1, 2-16:1)  (vacuolar membrane)
   Note: model.S(1658,2945) curated (PR #222)

95. PA kinase (1-16:0, 2-18:1), vacuolar membrane
   phosphatidate (1-16:0, 2-18:1) + H+ + ATP <-> ADP + 1,2-diacylglycerol 3-diphosphate (1-16:0, 2-18:1)  (vacuolar membrane)
   Note: model.S(1658,2946) curated (PR #222)

96. PA kinase (1-16:1, 2-18:1), vacuolar membrane
   phosphatidate (1-16:1, 2-18:1) + H+ + ATP <-> ADP + 1,2-diacylglycerol 3-diphosphate (1-16:1, 2-18:1)  (vacuolar membrane)
   Note: model.S(1658,2947) curated (PR #222)

97. PA kinase (1-18:0, 2-18:1), vacuolar membrane
   phosphatidate (1-18:0, 2-18:1) + H+ + ATP <-> ADP + 1,2-diacylglycerol 3-diphosphate (1-18:0, 2-18:1)  (vacuolar membrane)
   Note: model.S(1658,2948) curated (PR #222)

98. PA kinase (1-18:1, 2-18:1), vacuolar membrane
   phosphatidate (1-18:1, 2-18:1) + H+ + ATP <-> ADP + 1,2-diacylglycerol 3-diphosphate (1-18:1, 2-18:1)  (vacuolar membrane)
   Note: model.S(1658,2949) curated (PR #222)

99. D-Glyceraldehyde:NAD+ oxidoreductase, EC 1.2.1.3
   D-glyceraldehyde + H2O + NAD <-> 2 H+ + NADH + D-Glycerate  (cytoplasm)
   Genes: HFD1 [YMR110C]
   KEGG R01752; MetaNetX MNXR100310
   Note: added after new annotation (PR #142)

100. Glycerol-2-phosphate phosphohydrolase, EC 3.1.3.19
   H2O + glycerol 2-phosphate(2-) -> glycerol + phosphate  (cytoplasm)
   KEGG R01043; MetaNetX MNXR99852
   Note: added after the Biolog update (PR #149); rhea:13105;glycerol 2-phosphate(2-)_P Source

101. glycerol-1-phosphate phosphohydrolase
   H2O + glycerol 1-phosphate -> glycerol + phosphate  (cytoplasm)
   Genes: GPP1 [YIL053W] or GPP2 [YER062C]
   KEGG R08658; MetaNetX MNXR112173
   Note: added after the Biolog update (PR #149); glycerol 1-phosphate_P Source

Genes: YPR1, GRE3, DAK2, DAK1, GPP2, GPP1, SCT1, GPT2, ALE1, SLC1, TGL4, TGL5, PAH1, ARE1, ARE2, DGA1, PHM8, LDH1, TGL3, ATG15, HFD1